all_models_refined (auz107/DS_Lab): genome-scale metabolic model of Synechocystis sp. PCC 6803
File all_models_refined.mat in the GitHub repository auz107/DS_Lab.

The model has 863 reactions, 795 metabolites and 678 genes. Metabolites by compartment: cytosol 680, periplasm 56, extracellular space 49, thylakoid lumen 10.

Subsystems (reactions, genes):
- Transport: 109, 103
- Fatty acid biosynthesis: 102, 16
- Exchange reactions: 49, 0
- Porphyrin and chlorophyll metabolism: 48, 48
- Purine metabolism: 38, 38
- Arginine and proline metabolism: 31, 29
- Glycolysis/Gluconeogenesis: 28, 25
- Phenylalanine tyrosine and tryptophan biosynthesis: 27, 34
- Pyrimidine metabolism: 27, 20
- Galactolipids metabolism: 27, 1
- Sulfur Cysteine and methionine metabolism: 19, 18
- Oxidative phosphorylation: 17, 70
- Glyoxylate and dicarboxylate metabolism: 16, 20
- Valine leucine and isoleucine biosynthesis: 16, 13
- Pyruvate metabolism: 15, 24
- Folate biosynthesis: 15, 7
- Ubiquinone and other pterpenoids biosynthesis: 14, 11
- Carotenoid Biosynthesis: 13, 5
- Reactions with no subsystem: 13, 85
- Pentose phosphate pathway: 13, 11
- Alanine, aspartate and glutamate metabolism: 12, 12
- Nitrogen metabolism: 12, 13
- Starch and sucrose metabolism: 12, 11
- Histidine metabolism: 11, 12
- Lysine metabolism: 11, 10
- Riboflavin metabolism: 10, 6
- Peptidoglycan biosynthesis: 10, 8
- Sulfolipid Biosynthesis: 10, 2
- Terpenoid backbone biosynthesis: 9, 7
- Pantothenate and CoA biosynthesis: 9, 8
- Urea cycle and metabolism of amino groups: 8, 9
- Nicotinate and nicotinamide metabolism: 8, 8
- Fructose and mannose metabolism: 8, 12
- Glutamate metabolism: 8, 10
- Modeling: 8, 0
- Others: 7, 2
- Citrate cycle (TCA cycle): 6, 7
- Thiamine metabolism: 6, 5
- Glycerolipid metabolism: 6, 6
- Carbon fixation: 6, 9
- Sterol biosynthesis: 6, 6
- Aminosugars metabolism: 6, 6
- Lipopolysaccharide biosynthesis: 5, 4
- Vitamin B6 metabolism: 5, 2
- Nucleotide sugars metabolism: 4, 7
- PHB byosynthesis: 3, 4
- C5-Branched dibasic acid metabolism: 3, 5
- Biotin metabolism: 3, 3
- Glutathione metabolism: 3, 4
- Biomass: 3, 0
- Steroid biosynthesis: 3, 2
- Cyanophycin metabolism: 2, 2
- Inositol phosphate metabolism: 2, 3
- Hydrogen production: 1, 5

Biomass reaction Autotrophic Biomass Ecuation: 53.4862 ATP [cytosol] + 4.4667e-05 Nicotinamide adenine dinucleotide - reduced [cytosol] + 0.0017867 Nicotinamide adenine dinucleotide [cytosol] + 48.7499 H2O [cytosol] + 0.000335 Nicotinamide adenine dinucleotide phosphate - reduced [cytosol] + 0.00011167 Nicotinamide adenine dinucleotide phosphate [cytosol] + 0.13259 GTP [cytosol] + 0.000279 Acetyl-CoA [cytosol] + 3.1267e-05 Malonyl-CoA [cytosol] + 0.27871 L-Glutamate [cytosol] + 0.0001675 Coenzyme A [cytosol] + 0.00022333 Riboflavin [cytosol] + 0.25602 L-Glutamine [cytosol] + 0.000223 Adenosylcobalamin [cytosol] + 0.23149 L-Aspartate [cytosol] + 0.03327 Putrescine [cytosol] + 0.000223 10-Formyltetrahydrofolate [cytosol] + 0.00022333 5,6,7,8-Tetrahydrofolate [cytosol] + 0.01136 Ammonium [cytosol] + 0.39075 L-Alanine [cytosol] + 0.000223 chorismate [cytosol] + 0.23195 L-Arginine [cytosol] + 0.18658 L-Asparagine [cytosol] + 0.0034222 beta-Carotene [cytosol] + 0.0029056 Zeaxanthin [cytosol] + 0.0025182 Echinenone [cytosol] + 0.000223 S-Adenosyl-L-methionine [cytosol] + 0.090279 L-Methionine [cytosol] + 0.021191 Chlorophyll a [cytosol] + 0.0030293 Co2+ [cytosol] + 0.13735 UTP [cytosol] + 0.1241 CTP [cytosol] + 0.045834 L-Cysteine [cytosol] + 0.1926 L-Lysine [cytosol] + 0.024022 dCTP [cytosol] + 0.030329 1,2-Diacyl-3-beta-D-galactosyl-sn-glycerol (n-C16) [cytosol] + 0.020767 Digalactosyl-diacylglycerol(n-C16) [cytosol] + 0.0017653 1,2-Diacyl-3-beta-D-galactosyl-sn-glycerol (n-C16_1) [cytosol] + 0.0015338 Digalactosyl-diacylglycerol(n-C16_1) [cytosol] + 7.8137e-05 1,2-Diacyl-3-beta-D-galactosyl-sn-glycerol (n-C18_0) [cytosol] + 0.0003552 Digalactosyl-diacylglycerol(n-C18_0) [cytosol] + 0.00072349 1,2-Diacyl-3-beta-D-galactosyl-sn-glycerol (n-C18_1) [cytosol] + 0.00046418 Digalactosyl-diacylglycerol(n-C18_1) [cytosol] + 0.00072349 1,2-Diacyl-3-beta-D-galactosyl-sn-glycerol (n-C18_1) [cytosol] + 0.00046418 Digalactosyl-diacylglycerol(n-C18_1) [cytosol] + 0.0096572 1,2-Diacyl-3-beta-D-galactosyl-sn-glycerol (n-C18_2) [cytosol] + 0.0053017 Digalactosyl-diacylglycerol(n-C18_2) [cytosol] + 0.014397 1,2-Diacyl-3-beta-D-galactosyl-sn-glycerol (n-C18_3) [cytosol] + 0.011532 Digalactosyl-diacylglycerol(n-C18_3) [cytosol] + 7.2349e-05 1,2-Diacyl-3-beta-D-galactosyl-sn-glycerol (n-C18_3) [cytosol] + 0.00015136 Digalactosyl-diacylglycerol(n-C18_3) [cytosol] + 0.00043409 1,2-Diacyl-3-beta-D-galactosyl-sn-glycerol (n-C18_4) [cytosol] + 0.00062563 Digalactosyl-diacylglycerol(n-C18_4) [cytosol] + 0.006816 Fe2+ [cytosol] + 0.00022333 Protoheme [cytosol] + 0.0002233 Flavin adenine dinucleotide oxidized [cytosol] + 0.026402 dTTP [cytosol] + 0.0016142 gamma-Carotene [cytosol] + 0.26713 L-Serine [cytosol] + 0.33982 Glycine [cytosol] + 0.0002233 5,10-Methylenetetrahydrofolate [cytosol] + 0.21031 Glycogen [cytosol] + 0.000223 Reduced glutathione [cytosol] + 0.000223 Heme O [cytosol] + 0.000223 Heme A [cytosol] + 0.085649 L-Histidine [cytosol] + 0.28889 L-Isoleucine [cytosol] + 0.52501 L-Leucine [cytosol] + 0.025228 Lipid A Disaccharide [cytosol] + 0.000223 5-Methyltetrahydrofolate [cytosol] + 0.0075733 magnesium [cytosol] + 0.024092 dGTP [cytosol] + 0.026311 dATP [cytosol] + 0.23611 L-Proline [cytosol] + 0.0079965 Phosphatidylglycerol (dihexadecanoyl, n-C16_0) [cytosol] + 0.00013632 Phosphatidylglycerol (dihexadec-9-enoyl, n-C16_1) [cytosol] + 0.00027416 Phosphatidylglycerol (dioctadecanoyl, n-C18_0) [cytosol] + 0.00051025 Phosphatidylglycerol (dioctadec-enoyl, n-C18_1) [cytosol] + 0.00051025 Phosphatidylglycerol (dioctadec-9-enoyl, n-C18_1) [cytosol] + 0.0051823 Phosphatidylglycerol (dioctadec-9-12-dienoyl, n-C18_2) [cytosol] + 1e-06 Phosphatidylglycerol (dioctadec-6-9-12-trienoyl, n-C18_3) [cytosol] + 0.0012947 Phosphatidylglycerol (dioctadec-9-12-15-trienoyl, n-C18_3) [cytosol] + 1e-06 Phosphatidylglycerol (dioctadec-6-9-12-15-tetraenoyl, n-C18_4) [cytosol] + 0.18473 L-Phenylalanine [cytosol] + 0.025228 Peptidoglycan subunit of Synechocystis sp. PCC8603 [periplasm] + 5.353e-05 Undecaprenyl diphosphate [cytosol] + 0.003787 Sulfate [cytosol] + 0.0067443 Spermidine [cytosol] + 0.023887 Sulfoquinovosyldiacylglycerol (n-C16_0) [cytosol] + 0.0027596 Sulfoquinovosyldiacylglycerol (n-C16_1) [cytosol] + 0.00025246 Sulfoquinovosyldiacylglycerol (n-C18_3) [cytosol] + 0.00052434 Sulfoquinovosyldiacylglycerol (n-C18_0) [cytosol] + 0.0030684 Sulfoquinovosyldiacylglycerol (n-C18_1) [cytosol] + 0.0030684 Sulfoquinovosyldiacylglycerol (n-C18_1) [cytosol] + 0.0081564 Sulfoquinovosyldiacylglycerol (n-C18_2) [cytosol] + 0.00034956 Sulfoquinovosyldiacylglycerol (n-C18_3) [cytosol] + 1e-06 Sulfoquinovosyldiacylglycerol (n-C18_4) [cytosol] + 9.8267e-05 Succinyl-CoA [cytosol] + 0.25278 L-Threonine [cytosol] + 0.13426 L-Tyrosine [cytosol] + 1.4478e-05 gamma-Tocopherol [cytosol] + 0.00026324 alpha-Tocopherol [cytosol] + 0.00022376 delta-Tocopherol [cytosol] + 1.4478e-05 beta-Tocopherol [cytosol] + 0.071297 L-Tryptophan [cytosol] + 0.31019 L-Valine [cytosol] + 0.0016444 Phylloquinone [cytosol] + 0.003787 Sodium [cytosol] + 0.1692 potassium [cytosol] + 0.0030293 Molybdate [cytosol] + 0.006816 Fe3+ [cytosol] + 0.003029 Mn2+ [cytosol] + 0.003008 Cu2+ [cytosol] + 0.003008 Zinc [cytosol] + 0.004512 Calcium [cytosol] => 53.35 ADP [cytosol] + 53.35 H+ [cytosol] + 0.63107 Diphosphate [cytosol] + 53.3462 Phosphate [cytosol]

Biomass reaction Mixotrophic Biomass Ecuation: 38.5262 ATP [cytosol] + 4.4667e-05 Nicotinamide adenine dinucleotide - reduced [cytosol] + 0.0017867 Nicotinamide adenine dinucleotide [cytosol] + 33.7899 H2O [cytosol] + 0.000335 Nicotinamide adenine dinucleotide phosphate - reduced [cytosol] + 0.00011167 Nicotinamide adenine dinucleotide phosphate [cytosol] + 0.13259 GTP [cytosol] + 0.000279 Acetyl-CoA [cytosol] + 3.1267e-05 Malonyl-CoA [cytosol] + 0.27871 L-Glutamate [cytosol] + 0.0001675 Coenzyme A [cytosol] + 0.00022333 Riboflavin [cytosol] + 0.25602 L-Glutamine [cytosol] + 0.000223 Adenosylcobalamin [cytosol] + 0.23149 L-Aspartate [cytosol] + 0.03327 Putrescine [cytosol] + 0.000223 10-Formyltetrahydrofolate [cytosol] + 0.00022333 5,6,7,8-Tetrahydrofolate [cytosol] + 0.01136 Ammonium [cytosol] + 0.39075 L-Alanine [cytosol] + 0.000223 chorismate [cytosol] + 0.23195 L-Arginine [cytosol] + 0.18658 L-Asparagine [cytosol] + 0.0034222 beta-Carotene [cytosol] + 0.0029056 Zeaxanthin [cytosol] + 0.0025182 Echinenone [cytosol] + 0.000223 S-Adenosyl-L-methionine [cytosol] + 0.090279 L-Methionine [cytosol] + 0.021191 Chlorophyll a [cytosol] + 0.0030293 Co2+ [cytosol] + 0.13735 UTP [cytosol] + 0.1241 CTP [cytosol] + 0.045834 L-Cysteine [cytosol] + 0.1926 L-Lysine [cytosol] + 0.024022 dCTP [cytosol] + 0.030329 1,2-Diacyl-3-beta-D-galactosyl-sn-glycerol (n-C16) [cytosol] + 0.020767 Digalactosyl-diacylglycerol(n-C16) [cytosol] + 0.0017653 1,2-Diacyl-3-beta-D-galactosyl-sn-glycerol (n-C16_1) [cytosol] + 0.0015338 Digalactosyl-diacylglycerol(n-C16_1) [cytosol] + 7.8137e-05 1,2-Diacyl-3-beta-D-galactosyl-sn-glycerol (n-C18_0) [cytosol] + 0.0003552 Digalactosyl-diacylglycerol(n-C18_0) [cytosol] + 0.00072349 1,2-Diacyl-3-beta-D-galactosyl-sn-glycerol (n-C18_1) [cytosol] + 0.00046418 Digalactosyl-diacylglycerol(n-C18_1) [cytosol] + 0.00072349 1,2-Diacyl-3-beta-D-galactosyl-sn-glycerol (n-C18_1) [cytosol] + 0.00046418 Digalactosyl-diacylglycerol(n-C18_1) [cytosol] + 0.0096572 1,2-Diacyl-3-beta-D-galactosyl-sn-glycerol (n-C18_2) [cytosol] + 0.0053017 Digalactosyl-diacylglycerol(n-C18_2) [cytosol] + 0.014397 1,2-Diacyl-3-beta-D-galactosyl-sn-glycerol (n-C18_3) [cytosol] + 0.011532 Digalactosyl-diacylglycerol(n-C18_3) [cytosol] + 7.2349e-05 1,2-Diacyl-3-beta-D-galactosyl-sn-glycerol (n-C18_3) [cytosol] + 0.00015136 Digalactosyl-diacylglycerol(n-C18_3) [cytosol] + 0.00043409 1,2-Diacyl-3-beta-D-galactosyl-sn-glycerol (n-C18_4) [cytosol] + 0.00062563 Digalactosyl-diacylglycerol(n-C18_4) [cytosol] + 0.006816 Fe2+ [cytosol] + 0.00022333 Protoheme [cytosol] + 0.0002233 Flavin adenine dinucleotide oxidized [cytosol] + 0.026402 dTTP [cytosol] + 0.0016142 gamma-Carotene [cytosol] + 0.26713 L-Serine [cytosol] + 0.33982 Glycine [cytosol] + 0.0002233 5,10-Methylenetetrahydrofolate [cytosol] + 0.000223 Reduced glutathione [cytosol] + 0.000223 Heme O [cytosol] + 0.000223 Heme A [cytosol] + 0.085649 L-Histidine [cytosol] + 0.28889 L-Isoleucine [cytosol] + 0.52501 L-Leucine [cytosol] + 0.025228 Lipid A Disaccharide [cytosol] + 0.000223 5-Methyltetrahydrofolate [cytosol] + 0.0075733 magnesium [cytosol] + 0.024092 dGTP [cytosol] + 0.026311 dATP [cytosol] + 0.23611 L-Proline [cytosol] + 0.0079965 Phosphatidylglycerol (dihexadecanoyl, n-C16_0) [cytosol] + 0.00013632 Phosphatidylglycerol (dihexadec-9-enoyl, n-C16_1) [cytosol] + 0.00027416 Phosphatidylglycerol (dioctadecanoyl, n-C18_0) [cytosol] + 0.00051025 Phosphatidylglycerol (dioctadec-enoyl, n-C18_1) [cytosol] + 0.00051025 Phosphatidylglycerol (dioctadec-9-enoyl, n-C18_1) [cytosol] + 0.0051823 Phosphatidylglycerol (dioctadec-9-12-dienoyl, n-C18_2) [cytosol] + 1e-06 Phosphatidylglycerol (dioctadec-6-9-12-trienoyl, n-C18_3) [cytosol] + 0.0012947 Phosphatidylglycerol (dioctadec-9-12-15-trienoyl, n-C18_3) [cytosol] + 1e-06 Phosphatidylglycerol (dioctadec-6-9-12-15-tetraenoyl, n-C18_4) [cytosol] + 0.18473 L-Phenylalanine [cytosol] + 0.025228 Peptidoglycan subunit of Synechocystis sp. PCC8603 [periplasm] + 5.353e-05 Undecaprenyl diphosphate [cytosol] + 0.003787 Sulfate [cytosol] + 0.0067443 Spermidine [cytosol] + 0.023887 Sulfoquinovosyldiacylglycerol (n-C16_0) [cytosol] + 0.0027596 Sulfoquinovosyldiacylglycerol (n-C16_1) [cytosol] + 0.00025246 Sulfoquinovosyldiacylglycerol (n-C18_3) [cytosol] + 0.00052434 Sulfoquinovosyldiacylglycerol (n-C18_0) [cytosol] + 0.0030684 Sulfoquinovosyldiacylglycerol (n-C18_1) [cytosol] + 0.0030684 Sulfoquinovosyldiacylglycerol (n-C18_1) [cytosol] + 0.0081564 Sulfoquinovosyldiacylglycerol (n-C18_2) [cytosol] + 0.00034956 Sulfoquinovosyldiacylglycerol (n-C18_3) [cytosol] + 1e-06 Sulfoquinovosyldiacylglycerol (n-C18_4) [cytosol] + 9.8267e-05 Succinyl-CoA [cytosol] + 0.25278 L-Threonine [cytosol] + 0.13426 L-Tyrosine [cytosol] + 1.4478e-05 gamma-Tocopherol [cytosol] + 0.00026324 alpha-Tocopherol [cytosol] + 0.00022376 delta-Tocopherol [cytosol] + 1.4478e-05 beta-Tocopherol [cytosol] + 0.071297 L-Tryptophan [cytosol] + 0.31019 L-Valine [cytosol] + 0.0016444 Phylloquinone [cytosol] + 0.003787 Sodium [cytosol] + 0.1692 potassium [cytosol] + 0.0030293 Molybdate [cytosol] + 0.006816 Fe3+ [cytosol] + 0.003029 Mn2+ [cytosol] + 0.003008 Cu2+ [cytosol] + 0.003008 Zinc [cytosol] + 0.004512 Calcium [cytosol] => 38.39 ADP [cytosol] + 38.39 H+ [cytosol] + 0.63107 Diphosphate [cytosol] + 38.3862 Phosphate [cytosol]